Generated by homology with MetaCyc database (JunGeng/Microbiota-D3): dTDP-L-daunosamine biosynthesis
Organism: Roseburia inulinivorans DSM 16841
3 reactions and 3 genes.

reaction | equation | compartment | EC | gene rule | PMID
glucose-1-phosphate thymidylyltransferase;dTDP-glucose pyrophosphorylase | alpha-D-glucopyranose 1-phosphate + H+ + dTTP => dTDP-alpha-D-glucose + diphosphate | system | 2.7.7.24 | rfbA [WP_007886992.1] | -
dTDP-glucose 4,6-dehydratase;dTDP-D-glucose 4,6-dehydratase;dTDP-glucose-4,6-dehydratase | dTDP-alpha-D-glucose => dTDP-4-dehydro-6-deoxy-alpha-D-glucopyranose + H2O | system | 4.2.1.46 | rfbB [WP_007886996.1] | -
dTDP-4-dehydro-6-deoxy-alpha-D-glucose 3,5-epimerase;dTDP-4-dehydrorhamnose 3,5-epimerase;dTDP-4-keto-6-deoxyglucose 3,5-epimerase;dTDP-4-dehydro-6-deoxy-glucose-3,5-epimerase;dTDP-alpha-L-rhamnose synthase | dTDP-4-dehydro-6-deoxy-alpha-D-glucopyranose => dTDP-4-dehydro-beta-L-rhamnose | system | 5.1.3.13 | WP_007886990.1 | -

Genes: rfbA, rfbB, WP_007886990.1